iEcun (maureencarey/paradigm): Lipopolysaccharide Biosynthesis / Recycling
Organism: an organism or community that the file does not name
17 reactions.
The model file names no subsystems; reactions are grouped by the subsystem or pathway that their identifiers have in BiGG, VMH, KEGG or MetaCyc, so a group may be only a fragment of its pathway.

reaction | equation | compartment | EC | gene rule | PMID
D-glycero-D-manno-hepose 1-phosphate adenyltransferase | ATP + D-Glycero-D-manno-heptose 1-phosphate + H+ → ADP-D-glycero-D-manno-heptose + Diphosphate | cytoplasm | 2.7.7.70 | - | -
D-glycero-D-manno-heptose 7-phosphate kinase | ATP + D-Glycero-D-manno-heptose 7-phosphate → ADP + D-Glycero-D-manno-heptose 1,7-bisphosphate + H+ | cytoplasm | - | - | -
Geobacter metallireucens modelified lipid A transport via ABC system (periplasm) | ATP [cytoplasm] + H2O [cytoplasm] + Heptosyl-glucosyl-heptosyl-heptosyl-kdo2-lipidA [cytoplasm] → ADP [cytoplasm] + H+ [cytoplasm] + Heptosyl-glucosyl-heptosyl-heptosyl-kdo2-lipidA [extracellular] + Phosphate [cytoplasm] | several | - | - | -
Geobacter metallireucens modelified lipid A transport via ABC system (periplasm) | ATP [cytoplasm] + H2O [cytoplasm] + Heptosyl-glucosyl-heptosyl-heptosyl-kdo2-lipidA (glucosediamine) [cytoplasm] → ADP [cytoplasm] + H+ [cytoplasm] + Heptosyl-glucosyl-heptosyl-heptosyl-kdo2-lipidA (glucosediamine) [extracellular] + Phosphate [cytoplasm] | several | - | - | -
KDO(2)-lipid IV A transport via ABC system (periplasm to extracellular) | ATP [cytoplasm] + H2O [cytoplasm] + KDO(2)-lipid IV(A) [extracellular] → ADP [cytoplasm] + H+ [cytoplasm] + KDO(2)-lipid IV(A) [cytoplasm] + Phosphate [cytoplasm] | several | - | - | -
O16 antigen (x4) core oligosaccharide lipid A transport via ABC system (periplasm to extracellular) | ATP [cytoplasm] + H2O [cytoplasm] + (O16 antigen)x4 core oligosaccharide lipid A [extracellular] → ADP [cytoplasm] + H+ [cytoplasm] + (O16 antigen)x4 core oligosaccharide lipid A [cytoplasm] + Phosphate [cytoplasm] | several | - | - | -
Phosphoethanolamine lipid IVa transport via vector periplasm to extracellular | Periplasmic lipid A binding protein + 1' Phosphoethanolamin lipidIVa → 1' Phosphoethanolamin lipidIVa | extracellular | - | - | -
Phosphoethanolamine lipid A transport via ABC system (periplasm to extracellular) | ATP [cytoplasm] + Phosphoethanolamine KDO(2)-lipid (A) [extracellular] + H2O [cytoplasm] → ADP [cytoplasm] + Phosphoethanolamine KDO(2)-lipid (A) [cytoplasm] + H+ [cytoplasm] + Phosphate [cytoplasm] | several | - | - | -
Core oligosaccharide lipid A diphosphate transport via ABC system (periplasm to extracellular) | ATP [cytoplasm] + Core oligosaccharide lipid A diphosphate [extracellular] + H2O [cytoplasm] → ADP [cytoplasm] + Core oligosaccharide lipid A diphosphate [cytoplasm] + H+ [cytoplasm] + Phosphate [cytoplasm] | several | - | - | -
Arabinose modified core oligosaccharide lipid A transport via ABC system (periplasm to extracellular) | 4-Amino-4-deoxy-L-arabinose modified core oligosaccharide lipid A [extracellular] + ATP [cytoplasm] + H2O [cytoplasm] → 4-Amino-4-deoxy-L-arabinose modified core oligosaccharide lipid A [cytoplasm] + ADP [cytoplasm] + H+ [cytoplasm] + Phosphate [cytoplasm] | several | - | - | -
Enterobacterial common antigen (x4) core oligosaccharide lipid A transport via ABC system (periplasm to extracellular) | ATP [cytoplasm] + (enterobacterial common antigen)x4 core oligosaccharide lipid A [extracellular] + H2O [cytoplasm] → ADP [cytoplasm] + (enterobacterial common antigen)x4 core oligosaccharide lipid A [cytoplasm] + H+ [cytoplasm] + Phosphate [cytoplasm] | several | - | - | -
Lipid A transport via ABC system (periplasm to extracellular) | ATP [cytoplasm] + H2O [cytoplasm] + KDO(2)-lipid (A) [extracellular] → ADP [cytoplasm] + H+ [cytoplasm] + KDO(2)-lipid (A) [cytoplasm] + Phosphate [cytoplasm] | several | - | - | -
Lipid A transport via ABC system (periplasm) | ATP [cytoplasm] + H2O [cytoplasm] + KDO(2)-lipid (A) [cytoplasm] → ADP [cytoplasm] + H+ [cytoplasm] + KDO(2)-lipid (A) [extracellular] + Phosphate [cytoplasm] | several | - | - | -
Core oligosaccharide lipid A transport via ABC system (periplasm) | ATP [cytoplasm] + Core oligosaccharide lipid A [cytoplasm] + H2O [cytoplasm] → ADP [cytoplasm] + Core oligosaccharide lipid A [extracellular] + H+ [cytoplasm] + Phosphate [cytoplasm] | several | - | - | -
Core oligosaccharide lipid A transport via ABC system (periplasm to extracellular) | ATP [cytoplasm] + Core oligosaccharide lipid A [extracellular] + H2O [cytoplasm] → ADP [cytoplasm] + Core oligosaccharide lipid A [cytoplasm] + H+ [cytoplasm] + Phosphate [cytoplasm] | several | - | - | -
Cold lipid A transport via ABC system (periplasm to extracellular) | ATP [cytoplasm] + H2O [cytoplasm] + Cold adapted KDO(2)-lipid (A) [extracellular] → ADP [cytoplasm] + H+ [cytoplasm] + Cold adapted KDO(2)-lipid (A) [cytoplasm] + Phosphate [cytoplasm] | several | - | - | -
Lipid (cold) A transport via ABC system (periplasm) | ATP [cytoplasm] + H2O [cytoplasm] + Cold adapted KDO(2)-lipid (A) [cytoplasm] → ADP [cytoplasm] + H+ [cytoplasm] + Cold adapted KDO(2)-lipid (A) [extracellular] + Phosphate [cytoplasm] | several | - | - | -